m9-EX_glc_e7.44-osmotic_stress_60minContext_Model (extrevaro/e-merlin): tRNA charging
Organism: Pseudomonas putida KT2440
7 reactions and 7 genes.
The model file names no subsystems; reactions are grouped by the subsystem or pathway that their identifiers have in BiGG, VMH, KEGG or MetaCyc, so a group may be only a fragment of its pathway.

1. Methionyl-tRNA formyltransferase, EC 2.1.2.9
   10-Formyltetrahydrofolate + L-Methionyl-tRNA (Met) → N-Formylmethionyl-tRNA + H+ + 5,6,7,8-Tetrahydrofolate  (cytosol)
   Genes: PP_0067

2. Histidyl-tRNA synthetase, EC 6.1.1.21
   ATP C10H12N5O13P3 + L-Histidine + TRNA(His) → AMP C10H12N5O7P + L-Histidyl-tRNA(His) + Diphosphate  (cytosol)
   Genes: PP_0854

3. Phenylalanyl-tRNA synthetase, EC 6.1.1.20
   ATP C10H12N5O13P3 + L-Phenylalanine + TRNA(Phe) → AMP C10H12N5O7P + L-Phenylalanyl-tRNA(Phe) + Diphosphate  (cytosol)
   Genes: PP_2469 and PP_2470

4. Seryl-tRNA synthetase, EC 6.1.1.11
   ATP C10H12N5O13P3 + TRNA(Ser) + L-Serine → AMP C10H12N5O7P + Diphosphate + L-Seryl-tRNA(Ser)  (cytosol)
   Genes: PP_4000

5. Seryl-tRNA synthetase (selenocystein), EC 6.1.1.11
   ATP C10H12N5O13P3 + TRNA(SeCys) + L-Serine → AMP C10H12N5O7P + Diphosphate + L-Seryl-tRNA(Sec)  (cytosol)
   Genes: PP_4000

6. Selenocysteine synthase, EC 2.9.1.1
   Selenophosphate + L-Seryl-tRNA(Sec) → H+ + Phosphate + L-Selenocysteinyl-tRNA(Sec)  (cytosol)
   Genes: PP_0493

7. Alanyl-tRNA synthetase, EC 6.1.1.7
   L-Alanine + ATP C10H12N5O13P3 + TRNA(Ala) → L-Alanyl-tRNA(Ala) + AMP C10H12N5O7P + Diphosphate  (cytosol)
   Genes: PP_4474

Genes: PP_0067, PP_0854, PP_2469, PP_2470, PP_0493, PP_4000, PP_4474